A KEGG organism pathway
Organism: Chloracidobacterium sp. MS 40/45 (Prokaryotes > Bacteria > Acidobacteriota > Chloracidobacterium) (part 5 of 7)
Projected from a reference pathway through KEGG orthologs, so not all of it need apply to this organism.

## Further reactions
- Hydrogenobyrinate a,c diamide <=> Cob(II)yrinate a,c diamide. Hydrogenobyrinate a,c diamide + Cobalt ion + ATP + H2O <=> Cob(II)yrinate a,c diamide + Orthophosphate + ADP + H+ (R05227, EC 6.6.1.2). Catalysed by cobaltochelatase CobN: cobN (J8C02_14255).
- D-Glycerate <=> 2-Phospho-D-glycerate. D-Glycerate + ATP <=> 2-Phospho-D-glycerate + ADP (R08572, EC 2.7.1.165). Catalysed by glycerate 2-kinase: J8C02_01195.
- 2-Phosphoglycolate <=> Glycolate. 2-Phosphoglycolate + H2O <=> Glycolate + Orthophosphate (R01334, EC 3.1.3.18). Catalysed by phosphoglycolate phosphatase: J8C02_01755.
- Uridine <=> alpha-D-Ribose 1-phosphate. Uridine + Orthophosphate <=> Uracil + alpha-D-Ribose 1-phosphate (R01876, EC 2.4.2.2). Catalysed by pyrimidine-nucleoside phosphorylase: J8C02_05220.
- Demethylmenaquinol <=> Menaquinol. Demethylmenaquinol + S-Adenosyl-L-methionine <=> Menaquinol + S-Adenosyl-L-homocysteine (R09736, EC 2.1.1.163). Catalysed by demethylmenaquinone methyltransferase / 2-methoxy-6-polyprenyl-1,4-benzoquinol methylase: ubiE.
- Xylitol <=> D-Xylulose. Xylitol + NAD+ <=> D-Xylulose + NADH + H+ (R01896, EC 1.1.1.14). Catalysed by L-iditol 2-dehydrogenase: J8C02_05355, J8C02_05620.
- 2-(1,2-Epoxy-1,2-dihydrophenyl)acetyl-CoA <=> 2-Oxepin-2(3H)-ylideneacetyl-CoA (R09837, EC 5.3.3.18). Catalysed by 2-(1,2-epoxy-1,2-dihydrophenyl)acetyl-CoA isomerase: J8C02_13170.
- 3-Oxo-5,6-dehydrosuberyl-CoA <=> 5-Carboxy-2-pentenoyl-CoA. 3-Oxo-5,6-dehydrosuberyl-CoA + CoA <=> 5-Carboxy-2-pentenoyl-CoA + Acetyl-CoA (R09839, EC 2.3.1.223). Catalysed by 2-(1,2-epoxy-1,2-dihydrophenyl)acetyl-CoA isomerase: J8C02_13170.
- 5-Carboxy-2-pentenoyl-CoA <=> (3S)-3-Hydroxyadipyl-CoA. 5-Carboxy-2-pentenoyl-CoA + H2O <=> (3S)-3-Hydroxyadipyl-CoA (R06942, EC 4.2.1.17). Catalysed by 3-hydroxyacyl-CoA dehydrogenase / enoyl-CoA hydratase / 3-hydroxybutyryl-CoA epimerase: J8C02_11415.
- (3S)-3-Hydroxyadipyl-CoA <=> 3-Oxoadipyl-CoA. (3S)-3-Hydroxyadipyl-CoA + NAD+ <=> 3-Oxoadipyl-CoA + NADH + H+ (R06941, EC 1.1.1.157, 1.1.1.35). Catalysed by 3-hydroxybutyryl-CoA dehydrogenase: J8C02_01400, J8C02_12975; 3-hydroxyacyl-CoA dehydrogenase / enoyl-CoA hydratase / 3-hydroxybutyryl-CoA epimerase: J8C02_11415.
- 3-Oxoadipyl-CoA <=> Succinyl-CoA. Succinyl-CoA + Acetyl-CoA <=> CoA + 3-Oxoadipyl-CoA (R00829, EC 2.3.1.16). Catalysed by acetyl-CoA acyltransferase: J8C02_07160.
- (Z)-But-2-ene-1,2,3-tricarboxylate <=> (2S,3R)-3-Hydroxybutane-1,2,3-tricarboxylate. (2S,3R)-3-Hydroxybutane-1,2,3-tricarboxylate <=> (Z)-But-2-ene-1,2,3-tricarboxylate + H2O (R04425, EC 4.2.1.99). Catalysed by aconitate hydratase A / 2-methylisocitrate dehydratase: acnA.
- L-Leucine <=> 4-Methyl-2-oxopentanoate. L-Leucine + 2-Oxoglutarate <=> 4-Methyl-2-oxopentanoate + L-Glutamate (R01090, EC 2.6.1.42). Catalysed by branched-chain amino acid aminotransferase: J8C02_03260, J8C02_09790.
- 4-Methyl-2-oxopentanoate + Thiamin diphosphate <=> 3-Methyl-1-hydroxybutyl-ThPP + CO2 (R07601, EC 1.2.4.4). Catalysed by 2-oxoisovalerate dehydrogenase E1 component: J8C02_09555.
- 3-Methyl-1-hydroxybutyl-ThPP + Enzyme N6-(lipoyl)lysine <=> [Dihydrolipoyllysine-residue (2-methylpropanoyl)transferase] S-(3-methylbutanoyl)dihydrolipoyllysine + Thiamin diphosphate (R07602, EC 1.2.4.4). Catalysed by 2-oxoisovalerate dehydrogenase E1 component: J8C02_09555.
- 3-Methylbutanoyl-CoA <=> 3-Methylcrotonyl-CoA. 3-Methylbutanoyl-CoA + FAD <=> 3-Methylcrotonyl-CoA + FADH2 (R04095, EC 1.3.8.7). Catalysed by acyl-CoA dehydrogenase: J8C02_13415.
- 3-Methylcrotonyl-CoA <=> 3-Methylglutaconyl-CoA. ATP + 3-Methylcrotonyl-CoA + HCO3- <=> ADP + Orthophosphate + 3-Methylglutaconyl-CoA (R04138, EC 6.4.1.4). Catalysed by 3-methylcrotonyl-CoA carboxylase beta subunit: J8C02_10410.
- Oxaloacetate <=> L-Aspartate. L-Aspartate + 2-Oxoglutarate <=> Oxaloacetate + L-Glutamate (R00355, EC 2.6.1.1). Catalysed by aspartate aminotransferase: J8C02_10505, J8C02_10630.
- Pyruvate <=> L-Alanine. L-Alanine + 2-Oxoglutarate <=> Pyruvate + L-Glutamate (R00258, EC 2.6.1.2). Catalysed by alanine-synthesizing transaminase: J8C02_04850.
- N-Acetyl-L-glutamate <=> N-Acetyl-L-glutamate 5-phosphate. ATP + N-Acetyl-L-glutamate <=> ADP + N-Acetyl-L-glutamate 5-phosphate (R02649, EC 2.7.2.8). Catalysed by acetylglutamate kinase: argB (J8C02_13770).
- N-Acetylornithine + Carbamoyl phosphate <=> N-Acetyl-L-citrulline. Carbamoyl phosphate + N-Acetylornithine <=> Orthophosphate + N-Acetyl-L-citrulline (R07245, EC 2.1.3.9). Catalysed by N-acetylornithine carbamoyltransferase: J8C02_13765.
- Anthraniloyl-CoA <=> 2-Methylquinolin-4-ol. Anthraniloyl-CoA + 2 Malonyl-CoA <=> 2-Methylquinolin-4-ol + 3 CO2 + 3 CoA (R12049, EC 2.3.1.-). Catalysed by acyl carrier protein: J8C02_07665.
- Indoleglycerol phosphate <=> Indole. Indoleglycerol phosphate <=> Indole + D-Glyceraldehyde 3-phosphate (R02340, EC 4.2.1.20). Catalysed by tryptophan synthase alpha chain: trpA; tryptophan synthase beta chain: trpB.
- Acetate <=> Acetyl-CoA. ATP + Acetate + CoA <=> AMP + Diphosphate + Acetyl-CoA (R00235, EC 6.2.1.1). Catalysed by acetyl-CoA synthetase: acs (J8C02_12905).
- 5,10-Methylenetetrahydrofolate <=> 5-Methyltetrahydrofolate. 5-Methyltetrahydrofolate + NAD+ <=> 5,10-Methylenetetrahydrofolate + NADH + H+ (R07168, EC 1.5.1.54). Catalysed by methionine synthase / methylenetetrahydrofolate reductase (NADH): J8C02_01075.
- 2-Oxo-3-hydroxy-4-phosphobutanoate <=> O-Phospho-4-hydroxy-L-threonine. O-Phospho-4-hydroxy-L-threonine + 2-Oxoglutarate <=> 2-Oxo-3-hydroxy-4-phosphobutanoate + L-Glutamate (R05085, EC 2.6.1.52). Catalysed by phosphoserine aminotransferase: serC.
- Pyridoxine phosphate <=> Pyridoxal phosphate. Pyridoxine phosphate + Oxygen <=> Hydrogen peroxide + Pyridoxal phosphate (R00278, EC 1.4.3.5). Catalysed by pyridoxamine 5'-phosphate oxidase: J8C02_01040.
- 2-Dehydro-3-deoxy-6-phospho-D-gluconate <=> D-Glyceraldehyde 3-phosphate + Pyruvate (R05605, EC 4.1.2.14). Catalysed by 2-dehydro-3-deoxyphosphogluconate aldolase / (4S)-4-hydroxy-2-oxoglutarate aldolase: J8C02_02970.
- 2-trans,6-trans-Farnesal <=> Farnesoic acid. 2-trans,6-trans-Farnesal + NAD+ + H2O <=> Farnesoic acid + NADH + H+ (R08146, EC 1.2.1.3). Catalysed by aldehyde dehydrogenase (NAD+): J8C02_13940.
- 5-Amino-5-(4-hydroxybenzyl)-6-(D-ribitylimino)-5,6-dihydrouracil <=> 7,8-Didemethyl-8-hydroxy-5-deazariboflavin. 5-Amino-5-(4-hydroxybenzyl)-6-(D-ribitylimino)-5,6-dihydrouracil + S-Adenosyl-L-methionine <=> 7,8-Didemethyl-8-hydroxy-5-deazariboflavin + Ammonia + L-Methionine + 5'-Deoxyadenosine (R12162, EC 4.3.1.32). Catalysed by 7,8-didemethyl-8-hydroxy-5-deazariboflavin synthase: cofG (J8C02_10130).
- L-Threonine <=> 2-Oxobutanoate. L-Threonine <=> 2-Oxobutanoate + Ammonia (R00996, EC 4.3.1.19). Catalysed by threonine dehydratase: J8C02_11635.
- L-Cystathionine <=> L-Cysteine. L-Cystathionine + H2O <=> L-Cysteine + Ammonia + 2-Oxobutanoate (R01001, EC 4.4.1.1). Catalysed by cystathionine gamma-lyase: J8C02_02180.
- 7,8-Dihydroneopterin 3'-triphosphate <=> 6-Pyruvoyltetrahydropterin. 7,8-Dihydroneopterin 3'-triphosphate <=> 6-Pyruvoyltetrahydropterin + Triphosphate (R04286, EC 4.2.3.12). Catalysed by 6-pyruvoyltetrahydropterin/6-carboxytetrahydropterin synthase: queD, J8C02_10210.
- (2R)-3-Sulfolactate <=> 3-Sulfopyruvate. (2R)-3-Sulfolactate + NAD+ <=> 3-Sulfopyruvate + NADH + H+ (R07136, EC 1.1.1.37). Catalysed by malate dehydrogenase: mdh.
- L-Arginine <=> L-Ornithine + Urea. L-Arginine + H2O <=> L-Ornithine + Urea (R00551, EC 3.5.3.1). Catalysed by arginase: rocF (J8C02_03265).
- LysW-gamma-L-alpha-aminoadipyl 6-phosphate <=> LysW-gamma-L-alpha-aminoadipate 6-semialdehyde. LysW-gamma-L-alpha-aminoadipyl 6-phosphate + NADPH + H+ <=> LysW-gamma-L-alpha-aminoadipate 6-semialdehyde + NADP+ + Orthophosphate (R09777, EC 1.2.1.103). Catalysed by [amino group carrier protein]-6-phospho-L-2-aminoadipate/5-phospho-L-glutamate reductase: argC (J8C02_13760).
- LysW-gamma-L-alpha-aminoadipate 6-semialdehyde <=> LysW-gamma-L-lysine. LysW-gamma-L-alpha-aminoadipate 6-semialdehyde + L-Glutamate <=> LysW-gamma-L-lysine + 2-Oxoglutarate (R09778, EC 2.6.1.118). Catalysed by [amino-group carrier protein]-gamma-(L-lysyl/L-ornithyl)-L-glutamate aminotransferase: J8C02_02620.
- LysW-L-glutamyl 5-phosphate <=> LysW-L-glutamate 5-semialdehyde. LysW-L-glutamyl 5-phosphate + NADPH + H+ <=> LysW-L-glutamate 5-semialdehyde + NADP+ + Orthophosphate (R10931, EC 1.2.1.106). Catalysed by [amino group carrier protein]-6-phospho-L-2-aminoadipate/5-phospho-L-glutamate reductase: argC.
- LysW-L-glutamate 5-semialdehyde <=> LysW-L-ornithine. LysW-L-glutamate 5-semialdehyde + L-Glutamate <=> LysW-L-ornithine + 2-Oxoglutarate (R10932, EC 2.6.1.-). Catalysed by [amino-group carrier protein]-gamma-(L-lysyl/L-ornithyl)-L-glutamate aminotransferase: J8C02_02620.
- L-Serine <=> Pyruvate. L-Serine <=> Pyruvate + Ammonia (R00220, EC 4.3.1.19). Catalysed by threonine dehydratase: J8C02_11635.
- 3-Aminopropanal <=> beta-Alanine. 3-Aminopropanal + NAD+ + H2O <=> beta-Alanine + NADH + H+ (R00904, EC 1.2.1.3). Catalysed by aldehyde dehydrogenase (NAD+): J8C02_13940.
- 8-Amino-7-(carboxyamino)nonanoate <=> Dethiobiotin. 8-Amino-7-(carboxyamino)nonanoate + ATP <=> Dethiobiotin + ADP + Orthophosphate (R12934, EC 6.3.3.3). Catalysed by dethiobiotin synthetase: bioD.
- L-Glutamate + L-Cysteine <=> gamma-L-Glutamyl-L-cysteine. ATP + L-Glutamate + L-Cysteine <=> ADP + Orthophosphate + gamma-L-Glutamyl-L-cysteine (R00894, EC 6.3.2.2). Catalysed by glutamate---cysteine ligase / carboxylate-amine ligase: J8C02_08885.
- L-Histidine <=> Hercynine. L-Histidine + 3 S-Adenosyl-L-methionine + H+ <=> Hercynine + 3 S-Adenosyl-L-homocysteine (R01169, EC 2.1.1.44). Catalysed by L-histidine Nalpha-methyltransferase: egtD (J8C02_06375).
- UDP-N-acetyl-alpha-D-glucosamine <=> UDP-N-acetyl-2-amino-2-deoxy-D-glucuronate. UDP-N-acetyl-alpha-D-glucosamine + 2 NAD+ + H2O <=> UDP-N-acetyl-2-amino-2-deoxy-D-glucuronate + 2 NADH + 2 H+ (R00421, EC 1.1.1.136). Catalysed by UDP-N-acetyl-D-glucosamine dehydrogenase: J8C02_13720.
- UDP-2-acetamido-3-amino-2,3-dideoxy-alpha-D-glucuronate <=> UDP-2,3-diacetamido-2,3-dideoxy-alpha-D-glucuronate. Acetyl-CoA + UDP-2-acetamido-3-amino-2,3-dideoxy-alpha-D-glucuronate <=> CoA + UDP-2,3-diacetamido-2,3-dideoxy-alpha-D-glucuronate (R10100, EC 2.3.1.201). Catalysed by UDP-2-acetamido-3-amino-2,3-dideoxy-glucuronate N-acetyltransferase: J8C02_05020.
- Decaprenol phosphate + UDP-N-acetyl-D-glucosamine <=> GlcNAc-pyrophosphoryldecaprenol. UDP-N-acetyl-D-glucosamine + Decaprenol phosphate <=> UMP + GlcNAc-pyrophosphoryldecaprenol (R12075, EC 2.7.8.35). Catalysed by UDP-GlcNAc:undecaprenyl-phosphate/decaprenyl-phosphate GlcNAc-1-phosphate transferase: J8C02_12760.
- 1D-myo-Inositol 3-phosphate <=> myo-Inositol. 1D-myo-Inositol 3-phosphate + H2O <=> myo-Inositol + Orthophosphate (R01187, EC 3.1.3.25). Catalysed by myo-inositol-1(or 4)-monophosphatase: J8C02_12370.
- L-Arginine <=> Agmatine. L-Arginine <=> Agmatine + CO2 (R00566, EC 4.1.1.19). Catalysed by arginine decarboxylase: speA (J8C02_10220).
- N4-Acetylaminobutanal <=> 4-Acetamidobutanoate. N4-Acetylaminobutanal + NAD+ + H2O <=> 4-Acetamidobutanoate + NADH + H+ (R05050, EC 1.2.1.3). Catalysed by aldehyde dehydrogenase (NAD+): J8C02_13940.
- gamma-L-Glutamylputrescine <=> gamma-Glutamyl-gamma-aminobutyraldehyde. gamma-L-Glutamylputrescine + H2O + Oxygen <=> gamma-Glutamyl-gamma-aminobutyraldehyde + Ammonia + Hydrogen peroxide (R07415, EC 1.4.3.-). Catalysed by gamma-glutamylputrescine oxidase: J8C02_07395.
- Cyclohexa-1,5-diene-1-carbonyl-CoA <=> 6-Hydroxycyclohex-1-ene-1-carbonyl-CoA. Cyclohexa-1,5-diene-1-carbonyl-CoA + H2O <=> 6-Hydroxycyclohex-1-ene-1-carbonyl-CoA (R05597, EC 4.2.1.100). Catalysed by cyclohexa-1,5-dienecarbonyl-CoA hydratase: J8C02_03570.
- UDP-alpha-D-galactose <=> UDP-glucose. UDP-glucose <=> UDP-alpha-D-galactose (R00291, EC 5.1.3.2). Catalysed by UDP-glucose 4-epimerase: galE (J8C02_03700), J8C02_05565, J8C02_12405, J8C02_13790, J8C02_14395.
- 2-Oxo-2,3-dihydrofuran-5-acetate <=> 3-Oxoadipate. 2-Oxo-2,3-dihydrofuran-5-acetate + H2O <=> 3-Oxoadipate (R02991, EC 3.1.1.24). Catalysed by 3-oxoadipate enol-lactonase: J8C02_10790.
- 1-Acyl-sn-glycerol 3-phosphate <=> Phosphatidate. Phosphatidate + CoA <=> 1-Acyl-sn-glycerol 3-phosphate + Acyl-CoA (R02241, EC 2.3.1.51). Catalysed by 1-acyl-sn-glycerol-3-phosphate acyltransferase: J8C02_00520, J8C02_04640, J8C02_05300, J8C02_05975, J8C02_06200.
- 2,5-Dioxopentanoate <=> 2-Oxoglutarate. 2,5-Dioxopentanoate + NADP+ + H2O <=> 2-Oxoglutarate + NADPH + H+ (R00264, EC 1.2.1.3). Catalysed by aldehyde dehydrogenase (NAD+): J8C02_13940.
- (S)-1-Pyrroline-5-carboxylate <=> L-Proline. L-Proline + NAD+ <=> (S)-1-Pyrroline-5-carboxylate + NADH + H+ (R01248, EC 1.5.1.2). Catalysed by pyrroline-5-carboxylate reductase: proC.
- N-Acetylmuramate <=> N-Acetylmuramic acid alpha-1-phosphate. N-Acetylmuramate + ATP <=> N-Acetylmuramic acid alpha-1-phosphate + ADP (R11024, EC 2.7.1.221). Catalysed by N-acetylmuramate 1-kinase: J8C02_10715.
- 4-Aminobutanoate <=> Succinate semialdehyde. 4-Aminobutanoate + 2-Oxoglutarate <=> Succinate semialdehyde + L-Glutamate (R01648, EC 2.6.1.19). Catalysed by 4-aminobutyrate aminotransferase: J8C02_01235.
- Fe-coproporphyrin III <=> Heme. Fe-coproporphyrin III + 2 S-Adenosyl-L-methionine <=> Heme + 2 CO2 + 2 5'-Deoxyadenosine + 2 L-Methionine (R12002, EC 1.3.98.6). Catalysed by AdoMet-dependent heme synthase: J8C02_01230.
- L-Arogenate <=> L-Phenylalanine. L-Arogenate <=> L-Phenylalanine + H2O + CO2 (R00691, EC 4.2.1.51). Catalysed by prephenate dehydratase: J8C02_10550.
- N-Acylsphingosine <=> Glucosylceramide. UDP-glucose + N-Acylsphingosine <=> UDP + Glucosylceramide (R01497, EC 2.4.1.80). Catalysed by ceramide glucosyltransferase: hpnI (J8C02_11590), hpnI (J8C02_13905).
- Starch <=> D-Glucose 1-phosphate. Starch + Orthophosphate <=> Amylose + D-Glucose 1-phosphate (R02111, EC 2.4.1.1). Catalysed by glycogen phosphorylase: J8C02_03810; 4-alpha-glucanotransferase: malQ (J8C02_12765).
- UDP-N-acetyl-alpha-D-glucosamine <=> UDP-N-acetyl-D-mannosamine (R00420, EC 5.1.3.14). Catalysed by UDP-N-acetylglucosamine 2-epimerase (non-hydrolysing): wecB (J8C02_10425).
- Hexadecanoic acid <=> Palmitoyl-CoA. ATP + Hexadecanoic acid + CoA <=> AMP + Palmitoyl-CoA + Diphosphate (R01280, EC 6.2.1.3). Catalysed by long-chain-fatty-acid---CoA ligase: J8C02_07145, J8C02_12345.
- Ubiquinone + NADH + H+ => Ubiquinol + NAD+. Ubiquinone + NADH + H+ + 4 H+ <=> Ubiquinol + NAD+ + 4 H+ (R11945, EC 7.1.1.2). Catalysed by NADH-quinone oxidoreductase subunit A: J8C02_05420, ndhC (J8C02_09215); NADH-quinone oxidoreductase subunit B: J8C02_05425, nuoB (J8C02_09210); NADH-quinone oxidoreductase subunit C: J8C02_05430, J8C02_10020; NADH-quinone oxidoreductase subunit D: J8C02_05435, J8C02_10015; NADH-quinone oxidoreductase subunit E: nuoE (J8C02_05440); NADH-quinone oxidoreductase subunit F: nuoF (J8C02_07625); NADH-quinone oxidoreductase subunit G: J8C02_02565; NADH-quinone oxidoreductase subunit H: nuoH (J8C02_08190), nuoH (J8C02_10010); NADH-quinone oxidoreductase subunit I: J8C02_02260, J8C02_11090; NADH-quinone oxidoreductase subunit J: J8C02_06595, J8C02_10005; NADH-quinone oxidoreductase subunit K: nuoK (J8C02_06585), nuoK (J8C02_10000); NADH-quinone oxidoreductase subunit L: nuoL (J8C02_06580), nuoL (J8C02_09995); NADH-quinone oxidoreductase subunit M: J8C02_06575, J8C02_09990; NADH-quinone oxidoreductase subunit N: J8C02_00755, J8C02_09985.
- D-Ribose 5-phosphate <=> 5-Phospho-alpha-D-ribose 1-diphosphate. ATP + D-Ribose 5-phosphate <=> AMP + 5-Phospho-alpha-D-ribose 1-diphosphate (R01049, EC 2.7.6.1). Catalysed by ribose-phosphate pyrophosphokinase: J8C02_08100.
- Plastoquinol + Oxidized plastocyanin => Plastoquinone + Reduced plastocyanin. Plastoquinol + 2 Oxidized plastocyanin + 2 H+ <=> Plastoquinone + 2 Reduced plastocyanin + 4 H+ (R03817, EC 7.1.1.6). Catalysed by cytochrome b6-f complex iron-sulfur subunit: J8C02_04450.
- D-Ribose 5-phosphate + D-Glyceraldehyde 3-phosphate + L-Glutamine <=> Pyridoxal phosphate. D-Ribose 5-phosphate + D-Glyceraldehyde 3-phosphate + L-Glutamine <=> Pyridoxal phosphate + L-Glutamate + 3 H2O + Orthophosphate (R10089, EC 4.3.3.6). Catalysed by pyridoxal 5'-phosphate synthase pdxS subunit: pdxS (J8C02_10605); pyridoxal 5'-phosphate synthase pdxT subunit: pdxT (J8C02_10750).
- 2-Oxoadipate <=> Glutaryl-CoA. 2-Oxoadipate + CoA + NAD+ <=> Glutaryl-CoA + CO2 + NADH + H+ (R01933, EC 1.2.1.-). Catalysed by dihydrolipoyl dehydrogenase: lpdA.
- Malonyl-[acyl-carrier protein] + Hexadecanoyl-[acp] <=> 3-Oxostearoyl-[acp]. Hexadecanoyl-[acp] + Malonyl-[acyl-carrier protein] <=> 3-Oxostearoyl-[acp] + Acyl-carrier protein + CO2 (R07762, EC 2.3.1.179). Catalysed by 3-oxoacyl-[acyl-carrier-protein] synthase II: fabF.
- 3-Oxostearoyl-[acp] <=> (3R)-3-Hydroxyoctadecanoyl-[acyl-carrier protein]. 3-Oxostearoyl-[acp] + NADPH + H+ <=> (3R)-3-Hydroxyoctadecanoyl-[acyl-carrier protein] + NADP+ (R07763, EC 1.1.1.100). Catalysed by 3-oxoacyl-[acyl-carrier protein] reductase: J8C02_01570, J8C02_04380, fabG, J8C02_12800.
- (3R)-3-Hydroxyoctadecanoyl-[acyl-carrier protein] <=> (2E)-Octadecenoyl-[acp]. (3R)-3-Hydroxyoctadecanoyl-[acyl-carrier protein] <=> (2E)-Octadecenoyl-[acp] + H2O (R07764, EC 2.3.1.-, 4.2.1.-). Catalysed by 3-hydroxyacyl-[acyl-carrier-protein] dehydratase: fabZ.
- (2E)-Octadecenoyl-[acp] <=> Octadecanoyl-[acyl-carrier protein]. (2E)-Octadecenoyl-[acp] + NADH + H+ <=> Octadecanoyl-[acyl-carrier protein] + NAD+ (R07765, EC 1.3.1.9). Catalysed by enoyl-[acyl-carrier protein] reductase I: J8C02_03775.
- Retinol <=> Retinal. Retinol + NAD+ <=> Retinal + NADH + H+ (R02124, EC 1.1.1.1). Catalysed by alcohol dehydrogenase, propanol-preferring: adhP (J8C02_08125).
- CoA <=> Acyl-carrier protein. CoA + Apo-[acyl-carrier protein] <=> Adenosine 3',5'-bisphosphate + Acyl-carrier protein (R01625, EC 2.7.8.-). Catalysed by 4'-phosphopantetheinyl transferase: J8C02_06510.
- Pantetheine 4'-phosphate <=> Dephospho-CoA. Dephospho-CoA + H2O <=> Pantetheine 4'-phosphate + AMP (R03036, EC 3.6.1.9). Catalysed by nucleoside triphosphate diphosphatase: mazG (J8C02_05325).
- Acetoacetyl-CoA <=> (S)-3-Hydroxybutanoyl-CoA. (S)-3-Hydroxybutanoyl-CoA + NADP+ <=> Acetoacetyl-CoA + NADPH + H+ (R01976, EC 1.1.1.157). Catalysed by 3-hydroxybutyryl-CoA dehydrogenase: J8C02_01400, J8C02_12975.
- (S)-3-Hydroxybutanoyl-CoA <=> (R)-3-Hydroxybutanoyl-CoA (R03276, EC 5.1.2.3). Catalysed by 3-hydroxyacyl-CoA dehydrogenase / enoyl-CoA hydratase / 3-hydroxybutyryl-CoA epimerase: J8C02_11415.
- (R)-3-Hydroxybutanoyl-CoA <=> Poly-beta-hydroxybutyrate. n (R)-3-Hydroxybutanoyl-CoA <=> Poly-beta-hydroxybutyrate + n CoA (R04254, EC 2.3.1.304). Catalysed by poly[(R)-3-hydroxyalkanoate] polymerase subunit PhaC: J8C02_06505, J8C02_14035, J8C02_14125.
- 3-Oxopropanoate <=> beta-Alanine. beta-Alanine + 2-Oxoglutarate <=> 3-Oxopropanoate + L-Glutamate (R00908, EC 2.6.1.19). Catalysed by 4-aminobutyrate aminotransferase: J8C02_01235.
- Propanoyl-CoA <=> Propanoyl phosphate. Propanoyl-CoA + Orthophosphate <=> Propanoyl phosphate + CoA (R00921, EC 2.3.1.8). Catalysed by phosphate acetyltransferase: pta.
- Propanoyl-CoA <=> 2-Methylacetoacetyl-CoA. Propanoyl-CoA + Acetyl-CoA <=> CoA + 2-Methylacetoacetyl-CoA (R00927, EC 2.3.1.16). Catalysed by acetyl-CoA acyltransferase: J8C02_07160.
- 2,5-Dichloro-4-oxohex-2-enedioate <=> 2,5-Dichloro-carboxymethylenebut-2-en-4-olide. 2,5-Dichloro-carboxymethylenebut-2-en-4-olide + H2O <=> 2,5-Dichloro-4-oxohex-2-enedioate (R06835, EC 3.1.1.45). Catalysed by carboxymethylenebutenolidase: J8C02_06125, J8C02_13215.
- L-Glutamate <=> L-Glutamine. L-Glutamine + H2O <=> L-Glutamate + Ammonia (R00256, EC 3.5.1.2, 6.3.5.5). Catalysed by glutaminase: glsA (J8C02_09820); carbamoyl-phosphate synthase large subunit: carB; carbamoyl-phosphate synthase small subunit: carA; phosphoribosylformylglycinamidine synthase subunit PurQ / glutaminase: purQ.
- L-Glutamate <=> D-Glutamate (R00260, EC 5.1.1.3). Catalysed by glutamate racemase: J8C02_08730.
- 2-Oxoglutarate <=> L-Glutamate. L-Glutamate + NAD+ + H2O <=> 2-Oxoglutarate + Ammonia + NADH + H+ (R00243, EC 1.4.1.3). Catalysed by glutamate dehydrogenase (NAD(P)+): J8C02_10235, J8C02_12390.
- Glycine + 2-Oxoglutarate <=> Glyoxylate + L-Glutamate. Glycine + H2O + Oxygen <=> Glyoxylate + Ammonia + Hydrogen peroxide (R00366, EC 1.4.3.3). Catalysed by D-amino-acid oxidase: J8C02_07030.
- (4R)-4-Hydroxy-2-oxoglutarate <=> L-erythro-4-Hydroxyglutamate. L-erythro-4-Hydroxyglutamate + 2-Oxoglutarate <=> (4R)-4-Hydroxy-2-oxoglutarate + L-Glutamate (R05052, EC 2.6.1.1). Catalysed by aspartate aminotransferase: J8C02_10505, J8C02_10630.
- Glycine <=> L-2-Amino-3-oxobutanoic acid. Acetyl-CoA + Glycine <=> CoA + L-2-Amino-3-oxobutanoic acid (R00371, EC 2.3.1.29). Catalysed by glycine C-acetyltransferase: bioF (J8C02_01620).
- Glycine <=> L-Threonine. L-Threonine <=> Glycine + Acetaldehyde (R00751, EC 4.1.2.48). Catalysed by threonine aldolase: J8C02_09685.
- Acetate <=> Acetyl adenylate. ATP + Acetate <=> Diphosphate + Acetyl adenylate (R00316, EC 6.2.1.1). Catalysed by acetyl-CoA synthetase: acs.
- Acetyl adenylate <=> Acetyl-CoA. Acetyl adenylate + CoA <=> AMP + Acetyl-CoA (R00236, EC 6.2.1.1). Catalysed by acetyl-CoA synthetase: acs.
- Acetaldehyde <=> Acetate. Acetaldehyde + NAD+ + H2O <=> Acetate + NADH + H+ (R00710, EC 1.2.1.3). Catalysed by aldehyde dehydrogenase (NAD+): J8C02_13940.
- alpha-D-Ribose 1,2-cyclic phosphate 5-phosphate <=> D-Ribose 1,5-bisphosphate. alpha-D-Ribose 1,2-cyclic phosphate 5-phosphate + H2O <=> D-Ribose 1,5-bisphosphate (R10205, EC 3.1.4.55). Catalysed by phosphoribosyl 1,2-cyclic phosphate phosphodiesterase: J8C02_02210.
- Acetyl phosphate <=> Acetate. Acetyl phosphate + H2O <=> Acetate + Orthophosphate (R00317, EC 3.6.1.7). Catalysed by acylphosphatase: J8C02_13535.
- Pyruvate <=> (S)-Lactate. (S)-Lactate + NAD+ <=> Pyruvate + NADH + H+ (R00703, EC 1.1.1.27). Catalysed by L-lactate dehydrogenase: J8C02_01485.
- Pyruvate <=> L-Cysteine. L-Cysteine + H2O <=> Hydrogen sulfide + Pyruvate + Ammonia (R00782, EC 4.4.1.1). Catalysed by cystathionine gamma-lyase: J8C02_02180.
- L-Cystine <=> Thiocysteine. L-Cystine + H2O <=> Pyruvate + Ammonia + Thiocysteine (R02408, EC 4.4.1.1). Catalysed by cystathionine gamma-lyase: J8C02_02180.
- L-Cysteate <=> 3-Sulfopyruvate. L-Cysteate + 2-Oxoglutarate <=> 3-Sulfopyruvate + L-Glutamate (R02433, EC 2.6.1.1). Catalysed by aspartate aminotransferase: J8C02_10505, J8C02_10630.
- D-Alanine <=> D-Alanyl-D-alanine. ATP + 2 D-Alanine <=> ADP + Orthophosphate + D-Alanyl-D-alanine (R01150, EC 6.3.2.4). Catalysed by D-alanine-D-alanine ligase: J8C02_05395.
- 3-Sulfinylpyruvate <=> 3-Sulfino-L-alanine. 3-Sulfino-L-alanine + 2-Oxoglutarate <=> 3-Sulfinylpyruvate + L-Glutamate (R02619, EC 2.6.1.1). Catalysed by aspartate aminotransferase: J8C02_10505, J8C02_10630.
- L-Cysteine + [Enzyme]-cysteine <=> [Enzyme]-S-sulfanylcysteine. [Enzyme]-cysteine + L-Cysteine <=> [Enzyme]-S-sulfanylcysteine + L-Alanine (R07460, EC 2.8.1.7). Catalysed by cysteine desulfurase: J8C02_02270.
- Mercaptopyruvate <=> L-Cysteine. L-Cysteine + 2-Oxoglutarate <=> Mercaptopyruvate + Glutamate (R00896, EC 2.6.1.1). Catalysed by aspartate aminotransferase: J8C02_10505, J8C02_10630.
- Phosphoenolpyruvate <=> Pyruvate. Nucleoside triphosphate + Pyruvate <=> NDP + Phosphoenolpyruvate (R02320, EC 2.7.1.40). Catalysed by pyruvate kinase: pyk.
- 2-Oxoglutarate <=> Succinyl-CoA. 2-Oxoglutarate + CoA + NAD+ <=> Succinyl-CoA + CO2 + NADH + H+ (R08549, EC 1.2.1.105). Catalysed by dihydrolipoyl dehydrogenase: lpdA.
- D-Glutamate <=> D-Glutamine. D-Glutamine + H2O <=> D-Glutamate + Ammonia (R01579, EC 3.5.1.2). Catalysed by glutaminase: glsA; phosphoribosylformylglycinamidine synthase subunit PurQ / glutaminase: purQ.
- 5'-Methylthioadenosine <=> 5'-S-Methyl-5'-thioinosine. 5'-Methylthioadenosine + H2O <=> 5'-S-Methyl-5'-thioinosine + Ammonia (R09660, EC 3.5.4.31). Catalysed by 5-methylthioadenosine/S-adenosylhomocysteine deaminase: J8C02_02780, J8C02_10405, J8C02_11140.
- 2-Methylpropanoyl-CoA <=> 2-Methylprop-2-enoyl-CoA. 2-Methylpropanoyl-CoA + Acceptor <=> 2-Methylprop-2-enoyl-CoA + Reduced acceptor (R02661, EC 1.3.8.7). Catalysed by acyl-CoA dehydrogenase: J8C02_13415.
- 2-Methylprop-2-enoyl-CoA <=> (S)-3-Hydroxyisobutyryl-CoA. 2-Methylprop-2-enoyl-CoA + H2O <=> (S)-3-Hydroxyisobutyryl-CoA (R04224, EC 4.2.1.17). Catalysed by 3-hydroxyacyl-CoA dehydrogenase / enoyl-CoA hydratase / 3-hydroxybutyryl-CoA epimerase: J8C02_11415.
- (S)-Methylmalonate semialdehyde <=> Methylmalonate. (S)-Methylmalonate semialdehyde + NAD+ + H2O <=> Methylmalonate + NADH + H+ (R03869, EC 1.2.1.3). Catalysed by aldehyde dehydrogenase (NAD+): J8C02_13940.
- Phenylpyruvate <=> 2-Hydroxyphenylacetate. Phenylpyruvate + Oxygen <=> 2-Hydroxyphenylacetate + CO2 (R01372, EC 1.13.11.27). Catalysed by 4-hydroxyphenylpyruvate dioxygenase: hppD.
- Phenylacetic acid <=> Phenylacetaldehyde. Phenylacetaldehyde + NAD+ + H2O <=> Phenylacetic acid + NADH + H+ (R02536, EC 1.2.1.39). Catalysed by phenylacetaldehyde dehydrogenase: J8C02_13150.
- L-Phenylalanine <=> L-Tyrosine. Tetrahydrobiopterin + L-Phenylalanine + Oxygen <=> Dihydrobiopterin + L-Tyrosine + H2O (R01795, EC 1.14.16.1). Catalysed by phenylalanine-4-hydroxylase: J8C02_03715.
- 4-Hydroxyphenylacetaldehyde <=> 4-Hydroxyphenylacetate. 4-Hydroxyphenylacetaldehyde + NAD+ + H2O <=> 4-Hydroxyphenylacetate + NADH + H+ (R02695, EC 1.2.1.39). Catalysed by phenylacetaldehyde dehydrogenase: J8C02_13150.
- Mandelonitrile <=> Prunasin. Prunasin + H2O <=> Mandelonitrile + D-Glucose (R02558, EC 3.2.1.21). Catalysed by beta-glucosidase: J8C02_01505.
- Prunasin <=> Amygdalin. Prunasin + D-Glucose <=> Amygdalin + H2O (R02985, EC 3.2.1.21). Catalysed by beta-glucosidase: J8C02_01505.
- Quercetin <=> Isoquercitrin. Isoquercitrin + H2O <=> Quercetin + beta-D-Glucose (R13065, EC 3.2.1.21). Catalysed by beta-glucosidase: J8C02_01505.
- Itaconate <=> Itaconyl-CoA. ATP + Itaconate + CoA <=> ADP + Orthophosphate + Itaconyl-CoA (R02404, EC 6.2.1.5). Catalysed by succinyl-CoA synthetase alpha subunit: sucD, J8C02_05715; succinyl-CoA synthetase beta subunit: sucC.
- 2-Aminomuconate <=> gamma-Oxalocrotonate. 2-Aminomuconate + H2O <=> gamma-Oxalocrotonate + Ammonia (R03887, EC 3.5.99.5). Catalysed by 2-aminomuconate deaminase: J8C02_01805.
- D-Fructose 6-phosphate <=> D-Fructose 1,6-bisphosphate. Diphosphate + D-Fructose 6-phosphate <=> Orthophosphate + D-Fructose 1,6-bisphosphate (R00764, EC 2.7.1.90). Catalysed by ATP-dependent phosphofructokinase / diphosphate-dependent phosphofructokinase: J8C02_09295.
- GTP <=> GMP. GTP + H2O <=> GMP + Diphosphate (R00426, EC 3.6.1.9). Catalysed by nucleoside triphosphate diphosphatase: mazG.
- GTP <=> Guanosine 3'-diphosphate 5'-triphosphate. ATP + GTP <=> AMP + Guanosine 3'-diphosphate 5'-triphosphate (R00429, EC 2.7.6.5). Catalysed by GTP diphosphokinase / guanosine-3',5'-bis(diphosphate) 3'-diphosphatase: J8C02_00570.
- Guanosine 3'-diphosphate 5'-triphosphate <=> Guanosine 3',5'-bis(diphosphate). Guanosine 3'-diphosphate 5'-triphosphate + H2O <=> Guanosine 3',5'-bis(diphosphate) + Orthophosphate (R03409, EC 3.6.1.11, 3.6.1.40). Catalysed by exopolyphosphatase / guanosine-5'-triphosphate,3'-diphosphate pyrophosphatase: J8C02_00010.
- Guanosine 3',5'-bis(diphosphate) <=> GDP. Guanosine 3',5'-bis(diphosphate) + H2O <=> GDP + Diphosphate (R00336, EC 3.1.7.2). Catalysed by GTP diphosphokinase / guanosine-3',5'-bis(diphosphate) 3'-diphosphatase: J8C02_00570.
- GDP <=> GTP. GTP + Pyruvate <=> GDP + Phosphoenolpyruvate (R00430, EC 2.7.1.40). Catalysed by pyruvate kinase: pyk.
- GTP <=> 3',5'-Cyclic GMP. GTP <=> 3',5'-Cyclic GMP + Diphosphate (R00434, EC 4.6.1.1). Catalysed by adenylate cyclase: J8C02_12200; adenylate cyclase, class 2: J8C02_02580.
- Guanine <=> GMP. GMP + Diphosphate <=> Guanine + 5-Phospho-alpha-D-ribose 1-diphosphate (R01229, EC 2.4.2.8). Catalysed by hypoxanthine phosphoribosyltransferase: hpt (J8C02_02740).
- Xanthine <=> Xanthosine 5'-phosphate. Xanthosine 5'-phosphate + Diphosphate <=> Xanthine + 5-Phospho-alpha-D-ribose 1-diphosphate (R02142, EC 2.4.2.8). Catalysed by hypoxanthine phosphoribosyltransferase: hpt.
- Xanthosine 5'-phosphate <=> Xanthosine. Xanthosine 5'-phosphate + H2O <=> Xanthosine + Orthophosphate (R02719, EC 3.1.3.5). Catalysed by 5'/3'-nucleotidase: surE.
- Xanthosine <=> Xanthine. Xanthosine + Orthophosphate <=> Xanthine + alpha-D-Ribose 1-phosphate (R02297, EC 2.4.2.1). Catalysed by purine-nucleoside phosphorylase: J8C02_06435.
- dGTP <=> dGMP. dGTP + H2O <=> dGMP + Diphosphate (R01855, EC 3.6.1.-). Catalysed by XTP/dITP diphosphohydrolase: J8C02_11085.
- Deoxyguanosine <=> dGMP. dGMP + H2O <=> Deoxyguanosine + Orthophosphate (R01968, EC 3.1.3.5). Catalysed by 5'/3'-nucleotidase: surE.
- Deoxyguanosine <=> Guanine. Deoxyguanosine + Orthophosphate <=> Guanine + 2-Deoxy-D-ribose 1-phosphate (R01969, EC 2.4.2.1). Catalysed by purine-nucleoside phosphorylase: J8C02_06435.
- GTP <=> dGTP. GTP + Formate <=> dGTP + CO2 + H2O (R11633, EC 1.1.98.6). Catalysed by ribonucleoside-triphosphate reductase (formate): J8C02_09700.
- Tetrahydrofolate <=> Folinic acid. Folinic acid + L-Glutamate <=> Tetrahydrofolate + N-Formyl-L-glutamate (R03189, EC 2.1.2.5). Catalysed by glutamate formiminotransferase / 5-formyltetrahydrofolate cyclo-ligase: ftcD.

Name of this pathway: Metabolic pathways - Chloracidobacterium sp. MS 40/45
KEGG pathway chlo01100
